One subsystem of aureme_model (pg42876/Project_DraftModels), a genome-scale metabolic model of an organism or community that the file does not name: 33 reactions and 30 genes.

1. adenosylcobyric acid synthase (glutamine-hydrolysing), EC 6.3.5.10
   Adenosyl cobyrinate diamide + 4 ATP + 4 L-Glutamine + 4 H2O <=> adenosyl-cobyric acid + 4 ADP + 4 L-Glutamate + 4 H+ + 4 Phosphate  (cytoplasm)
   Genes: tr|K2RQV4|K2RQV4_METFP

2. adenosylcobinamide-phosphate synthase, EC 6.3.1.10
   adenosyl-cobyric acid + D-1-Aminopropan-2-ol O-phosphate + ATP <=> Adenosyl cobinamide phosphate + ADP + H+ + Phosphate  (cytoplasm)
   Genes: tr|K2REV8|K2REV8_METFP

3. 4-amino-5-hydroxymethyl-2-methylpyrimidine synthetase
   5-amino-1-(5-phospho-D-ribosyl)imidazole + Nicotinamide adenine dinucleotide - reduced => 4-Amino-5-hydroxymethyl-2-methylpyrimidine + Glycolaldehyde + Nicotinamide adenine dinucleotide + Phosphate  (cytoplasm)
   Genes: tr|K2RWC1|K2RWC1_METFP

4. 4-amino-2-methyl-5-phosphomethylpyrimidine synthetase
   5-amino-1-(5-phospho-D-ribosyl)imidazole + H2O + Nicotinamide adenine dinucleotide => 4-Amino-2-methyl-5-phosphomethylpyrimidine + 2 Formate + 4 H+ + Nicotinamide adenine dinucleotide - reduced  (cytoplasm)
   Genes: tr|K2RWC1|K2RWC1_METFP

5. L-aspartate:NAD+ oxidoreductase (deaminating), EC 1.4.1.21
   L-Aspartate + Nicotinamide adenine dinucleotide <=> H+ + Iminoaspartate + Nicotinamide adenine dinucleotide - reduced  (cytoplasm)
   Genes: tr|K2R3L3|K2R3L3_METFP

6. biotin-[acetyl-CoA-carboxylase] ligase, EC 6.2.1.11, 6.3.4.9, 6.3.4.10, 6.3.4.11, 6.3.4.15
   ATP + Biotin <=> Biotinyl-5'-AMP + Diphosphate  (cytoplasm)
   Genes: tr|K2RCD8|K2RCD8_METFP

7. precorrin-3B C17-methyltransferase, EC 2.1.1.131
   S-Adenosyl-L-methionine + cobalt-precorrin 3 <=> S-Adenosyl-L-homocysteine + cobalt-precorrin 4  (cytoplasm)
   Genes: tr|K2R6U5|K2R6U5_METFP

8. precorrin-4 C11-methyltransferase, EC 2.1.1.133
   S-Adenosyl-L-methionine + cobalt-precorrin 4 <=> S-Adenosyl-L-homocysteine + cobalt-precorrin 5 + H+  (cytoplasm)
   Genes: tr|K2R046|K2R046_METFP

9. precorrin-5 C1-methyltransferase, EC 2.1.1.-
   S-Adenosyl-L-methionine + cobalt-precorrin 5 + H2O <=> Acetaldehyde + S-Adenosyl-L-homocysteine + cobalt-precorrin 6 + 2 H+  (cytoplasm)
   Genes: tr|K2QA60|K2QA60_METFP

10. precorrin-6Y C5,15-methyltransferase (decarboxylating), EC 2.1.1.132
   2 S-Adenosyl-L-methionine + cobalt-dihydro-precorrin 6 <=> 2 S-Adenosyl-L-homocysteine + CO2 + cobalt-precorrin 8 + 2 H+  (cytoplasm)
   Genes: tr|K2R392|K2R392_METFP

11. uroporphyrinogen methyltransferase, EC 2.1.1.107
   2 S-Adenosyl-L-methionine + Uroporphyrinogen III <=> 2 S-Adenosyl-L-homocysteine + dihydrosirohydrochlorin (precorrin 2) + H+  (cytoplasm)
   Genes: tr|K2RBJ6|K2RBJ6_METFP

12. precorrin-8X methylmutase, EC 5.4.1.2
   cobalt-precorrin 8 + H+ <=> Cobyrinate  (cytoplasm)
   Genes: tr|K2R350|K2R350_METFP

13. 3,4-Dihydroxy-2-butanone-4-phosphate synthase, EC 4.1.99.12
   D-Ribulose 5-phosphate => 3,4-dihydroxy-2-butanone 4-phosphate + Formate + H+  (cytoplasm)
   Genes: tr|K2R714|K2R714_METFP

14. riboflavin synthase, EC 2.5.1.9
   4-(1-D-Ribitylamino)-5-aminouracil + 3,4-dihydroxy-2-butanone 4-phosphate => 6,7-Dimethyl-8-(1-D-ribityl)lumazine + 2 H2O + Phosphate  (cytoplasm)
   Genes: tr|K2R9W7|K2R9W7_METFP and tr|K2REM2|K2REM2_METFP

15. riboflavin synthase, EC 2.5.1.9
   2 6,7-Dimethyl-8-(1-D-ribityl)lumazine => 4-(1-D-Ribitylamino)-5-aminouracil + Riboflavin  (cytoplasm)
   Genes: tr|K2R9W7|K2R9W7_METFP and tr|K2REM2|K2REM2_METFP

16. 2,5-diamino-6-ribosylamino-4(3H)-pyrimidinone 5'-phosphate reductase
   2,5-Diamino-6-hydroxy-4-(5'-phosphoribosylamino)-pyrimidine + H+ + Nicotinamide adenine dinucleotide - reduced <=> 2,5-diamino-6-ribitylamino-4(3H)-pyrimidinone 5'-phosphate + Nicotinamide adenine dinucleotide  (cytoplasm)
   Genes: tr|K2R362|K2R362_METFP

17. 2,5-diamino-6-ribosylamino-4(3H)-pyrimidinone 5'-phosphate reductase (nadph)
   2,5-Diamino-6-hydroxy-4-(5'-phosphoribosylamino)-pyrimidine + H+ + Nicotinamide adenine dinucleotide phosphate - reduced <=> 2,5-diamino-6-ribitylamino-4(3H)-pyrimidinone 5'-phosphate + Nicotinamide adenine dinucleotide phosphate  (cytoplasm)
   Genes: tr|K2R362|K2R362_METFP

18. glutamyl-tRNA reductase, EC 1.2.1.70
   L-Glutamyl-tRNA(Glu) + H+ + Nicotinamide adenine dinucleotide phosphate - reduced <=> L-Glutamate 1-semialdehyde + Nicotinamide adenine dinucleotide phosphate + tRNA (Glu)  (cytoplasm)
   Genes: tr|K2R0Q0|K2R0Q0_METFP

19. isopentenyl diphosphate isomerase (type3)
   coenzyme ferredoxin 420-2 (oxidized) + 2 H+ + Isopentenyl diphosphate + Nicotinamide adenine dinucleotide - reduced <=> Dimethylallyl diphosphate + coenzyme ferredoxin 420-2 (reduced) + Nicotinamide adenine dinucleotide  (cytoplasm)
   Genes: tr|K2RCA3|K2RCA3_METFP

20. isopentenyl diphosphate isomerase (type3)
   coenzyme ferredoxin 420-2 (oxidized) + 2 H+ + Isopentenyl diphosphate + Nicotinamide adenine dinucleotide phosphate - reduced <=> Dimethylallyl diphosphate + coenzyme ferredoxin 420-2 (reduced) + Nicotinamide adenine dinucleotide phosphate  (cytoplasm)
   Genes: tr|K2RCA3|K2RCA3_METFP

21. LPPG synthetase, EC 2.7.7.68
   2-phospho-L-lactate + GTP <=> lactyl-(2)-diphospho-(5')-guanosine + Diphosphate  (cytoplasm)
   Genes: tr|K2QED2|K2QED2_METFP

22. LPPG:Fo 2-phospho-L-lactate transferase, EC 2.7.8.28
   7,8-didemethyl-8-hydroxy-5-deazariboflavin + lactyl-(2)-diphospho-(5')-guanosine <=> coenzyme ferredoxin 420-0 + GMP + H+  (cytoplasm)
   Genes: tr|K2RCR9|K2RCR9_METFP

23. malate dehydrogenase (NADP+), EC 1.1.1.82
   L-Malate + Nicotinamide adenine dinucleotide phosphate <=> H+ + Nicotinamide adenine dinucleotide phosphate - reduced + Oxaloacetate  (cytoplasm)
   Genes: tr|K2QBX7|K2QBX7_METFP

24. NAD diphosphatase, EC 3.6.1.9, 3.6.1.22
   H2O + Nicotinamide adenine dinucleotide => AMP + 2 H+ + NMN  (cytoplasm)
   Genes: tr|K2RV04|K2RV04_METFP

25. nicotinamide-nucleotide adenylyltransferase, EC 2.7.7.1, 2.7.7.18
   ATP + NMN <=> Nicotinamide adenine dinucleotide + Diphosphate  (cytoplasm)
   Genes: tr|K2RDQ2|K2RDQ2_METFP

26. porphobilinogen synthase, EC 4.2.1.24
   2 5-Amino-4-oxopentanoate => 2 H2O + H+ + Porphobilinogen  (cytoplasm)
   Genes: tr|K2R9K2|K2R9K2_METFP

27. hydroxymethylbilane synthase, EC 2.5.1.61, 4.3.1.8
   H2O + 4 Porphobilinogen <=> Hydroxymethylbilane + 4 Ammonium  (cytoplasm)
   Genes: tr|K2RDE0|K2RDE0_METFP

28. thiamin pyrophosphatase, EC 3.6.1.15
   H2O + Thiamine diphosphate => H+ + Phosphate + Thiamin monophosphate  (cytoplasm)
   Genes: tr|K2RW02|K2RW02_METFP

29. threonine-phosphate decarboxylase, EC 4.1.1.81
   H+ + L-Threonine O-3-phosphate <=> D-1-Aminopropan-2-ol O-phosphate + CO2  (cytoplasm)
   Genes: tr|K2REV8|K2REV8_METFP

30. thiazole phosphate synthesis, EC 2.8.1.7
   ATP + L-Cysteine + 1-deoxy-D-xylulose 5-phosphate + L-Tyrosine <=> 4-Hydroxy-benzyl alcohol + 4-Methyl-5-(2-phosphoethyl)-thiazole + L-Alanine + AMP + CO2 + H2O + 2 H+ + Diphosphate  (cytoplasm)
   Genes: tr|K2R1G2|K2R1G2_METFP and tr|K2QXQ9|K2QXQ9_METFP and tr|K2R9Q3|K2R9Q3_METFP

31. NAPRTase (rev), EC 2.4.2.11
   Nicotinate D-ribonucleotide + Diphosphate <=> Nicotinate + 5-Phospho-alpha-D-ribose 1-diphosphate  (cytoplasm)
   Genes: tr|K2R694|K2R694_METFP

32. nicotinate-nucleotide diphosphorylase (carboxylating), EC 2.4.2.19
   H+ + 5-Phospho-alpha-D-ribose 1-diphosphate + Quinolinate <=> CO2 + Nicotinate D-ribonucleotide + Diphosphate  (cytoplasm)
   Genes: tr|K2RPI1|K2RPI1_METFP

33. nicotinate-nucleotide adenylyltransferase, EC 2.7.7.1, 2.7.7.18
   ATP + Nicotinate D-ribonucleotide <=> Deamino-NAD+ + Diphosphate  (cytoplasm)
   Genes: tr|K2RDQ2|K2RDQ2_METFP

Subsystem: Vitamins Cofactor Biosynthesis